One subsystem of GCA_003086385 (mjrimon/Sulfolobus-panGEM), a genome-scale metabolic model of an organism or community that the file does not name: 4 reactions.
The model file names no subsystems; reactions are grouped by the subsystem or pathway that their identifiers have in BiGG, VMH, KEGG or MetaCyc, so a group may be only a fragment of its pathway.

1. (R)-Methylmalonyl-CoA CoA-carbonylmutase, EC 5.4.99.2
   L-methylmalonyl-CoA <-> Succinyl-CoA  (cytosol)

2. L-Leucine:2-oxoglutarate aminotransferase, EC 2.6.1.42, 2.6.1.6, 2.6.1.67
   2-Oxoglutarate + L-Leucine <-> L-Glutamate + 4MOP  (cytosol)

3. L-Valine:2-oxoglutarate aminotransferase, EC 2.6.1.42, 2.6.1.6
   2-Oxoglutarate + L-Valine <-> L-Glutamate + 3-Methyl-2-oxobutanoate  (cytosol)

4. L-Isoleucine:2-oxoglutarate aminotransferase, EC 2.6.1.42
   2-Oxoglutarate + L-Isoleucine <-> L-Glutamate + 3MOP  (cytosol)

Subsystem: Valine, leucine and isoleucine degradation